Path2Models BMID000000142751: Phenylalanine, tyrosine and tryptophan biosynthesis
Organism: Bacillus subtilis subsp. subtilis str. BSP1
29 reactions and 21 genes.
The model assigns no subsystems; reactions are grouped by the KEGG pathway of their KEGG reaction, so a group may be only a fragment of its pathway. Arrows are two-way because the pipeline did not curate directions.

1. L-serine hydro-lyase [adding 1-C-(indol-3-yl)glycerol 3-phosphate; L-tryptophan and glyceraldehyde-3-phosphate-forming] (MNXR5139_i), EC 4.2.1.20
   H2O + D-glyceraldehyde 3-phosphate + L-tryptophan zwitterion ⇌ L-serine + (1S,2R)-1-C-(indol-3-yl)glycerol 3-phosphate(2-)  (intracellular)
   Genes: A7A1_2952 or A7A1_2953

2. (1S,2R)-1-C-(indol-3-yl)glycerol 3-phosphate D-glyceraldehyde-3-phosphate-lyase (MNXR5141_i), EC 4.1.2.8, 4.2.1.20
   indole + D-glyceraldehyde 3-phosphate ⇌ (1S,2R)-1-C-(indol-3-yl)glycerol 3-phosphate(2-)  (intracellular)
   Genes: A7A1_2952

3. 1-(2-Carboxyphenylamino)-1-deoxy-D-ribulose-5-phosphate carboxy-lyase(cyclizing) (MNXR3091_i), EC 4.1.1.48
   H(+) + 1-(2-carboxylatophenylamino)-1-deoxy-D-ribulose 5-phosphate(3-) ⇌ CO(2) + H2O + (1S,2R)-1-C-(indol-3-yl)glycerol 3-phosphate(2-)  (intracellular)
   Genes: A7A1_2955

4. prephenate hydro-lyase (decarboxylating; phenylpyruvate-forming) (MNXR4404_i), EC 1.3.1.12, 4.2.1.51, 4.2.1.91
   H(+) + prephenate ⇌ CO(2) + H2O + keto-phenylpyruvate  (intracellular)
   Genes: A7A1_0431

5. L-arogenate hydro-lyase (decarboxylating; L-phenylalanine-forming) (MNXR8552_i), EC 4.2.1.51, 4.2.1.91
   H(+) + L-arogenate(1-) ⇌ CO(2) + H2O + L-phenylalanine  (intracellular)
   Genes: A7A1_0431

6. Prephenate:NAD+ oxidoreductase(decarboxylating) (MNXR4402_i), EC 1.3.1.12, 1.3.1.43, 1.3.1.52
   prephenate + NAD(+) ⇌ NADH(2-) + CO(2) + 3-(4-hydroxyphenyl)pyruvate  (intracellular)
   Genes: A7A1_2950

7. L-tyrosine:2-oxoglutarate aminotransferase (MNXR32524_i), EC 2.6.1.1, 2.6.1.5, 2.6.1.57, 2.6.1.9
   2-oxoglutarate + L-tyrosine zwitterion ⇌ 3-(4-hydroxyphenyl)pyruvate + L-glutamate  (intracellular)
   Genes: A7A1_2926 or A7A1_3770 or A7A1_2951

8. Prephenate:NADP+ oxidoreductase(decarboxylating) (MNXR4403_i), EC 1.3.1.13, 1.3.1.43
   CO(2) + 3-(4-hydroxyphenyl)pyruvate + NADPH ⇌ NADP(+) + prephenate  (intracellular)
   Genes: A7A1_2950

9. Shikimate:NADP+ 3-oxidoreductase (MNXR55917_i), EC 1.1.1.25, 1.1.1.282
   H(+) + NADPH + 3-Dehydroshikimate ⇌ NADP(+) + shikimate  (intracellular)
   Genes: A7A1_0863

10. ATP:shikimate 3-phosphotransferase (MNXR4842_i), EC 2.7.1.71
   H(+) + 3-phosphoshikimate + ADP ⇌ ATP + shikimate  (intracellular)
   Genes: A7A1_1883

11. Shikimate:pyrroloquinoline-quinone 3-oxidoreductase (MNXR59365_i), EC 1.1.5.8, 1.1.99.25
   3-Dehydroshikimate + pyrroloquinoline quinol(3-) ⇌ pyrroloquinoline quinone + shikimate  (intracellular)
   Genes: A7A1_0863

12. shikimate:NAD+ 3-oxidoreductase (MNXR56274_i), EC 1.1.1.-, 1.1.1.25, 1.1.1.282
   H(+) + NADH(2-) + 3-Dehydroshikimate ⇌ shikimate + NAD(+)  (intracellular)
   Genes: A7A1_0863

13. L-phenylalanine:NAD+ oxidoreductase (deaminating) (MNXR7121_i), EC 1.4.1.20, 1.4.1.9
   H2O + NAD(+) + L-phenylalanine ⇌ H(+) + NADH(2-) + NH4(+) + keto-phenylpyruvate  (intracellular)
   Genes: A7A1_2926 or A7A1_2951 or A7A1_3770

14. chorismate pyruvate-lyase (amino-accepting; anthranilate-forming) (MNXR729_i), EC 4.1.3.27
   H(+) + anthranilate + H2O + pyruvate ⇌ NH4(+) + chorismate(2-)  (intracellular)
   Genes: A7A1_2957

15. 5-O-(1-Carboxyvinyl)-3-phosphoshikimate phosphate-lyase (chorismate-forming) (MNXR1160_i), EC 4.2.3.5
   chorismate(2-) + phosphate ⇌ 5-O-(1-carboxylatovinyl)-3-phosphonatoshikimate  (intracellular)
   Genes: A7A1_2960

16. Phosphoenolpyruvate:3-phosphoshikimate 5-O-(1-carboxyvinyl)-transferase (MNXR4464_i), EC 2.5.1.19
   3-phosphoshikimate + phosphoenolpyruvate ⇌ 5-O-(1-carboxylatovinyl)-3-phosphonatoshikimate + phosphate  (intracellular)
   Genes: A7A1_2949

17. Chorismate pyruvate-lyase (amino-accepting) (MNXR32743_i), EC 4.1.3.27
   H(+) + anthranilate + pyruvate + L-glutamate ⇌ chorismate(2-) + L-glutamine zwitterion  (intracellular)
   Genes: A7A1_2957

18. Chorismate pyruvatemutase (MNXR1159_i), EC 5.4.99.5
   chorismate(2-) ⇌ prephenate  (intracellular)
   Genes: A7A1_0432 or A7A1_1699 or A7A1_2958

19. L-Phenylalanine:oxygen oxidoreductase (deaminating) (MNXR10200_i), EC 1.4.3.2
   H2O + dioxygen + L-phenylalanine ⇌ NH4(+) + keto-phenylpyruvate + hydrogen peroxide  (intracellular)
   Genes: A7A1_2926 or A7A1_2951 or A7A1_3770

20. L-Tyrosine:oxygen oxidoreductase (deaminating) (MNXR14134_i), EC 1.4.3.2
   H(+) + H2O + dioxygen + L-tyrosine zwitterion ⇌ H(+) + NH4(+) + 3-(4-hydroxyphenyl)pyruvate + hydrogen peroxide  (intracellular)
   Genes: A7A1_2926 or A7A1_2951 or A7A1_3770

21. L-tyrosine:pyruvate aminotransferase (MNXR18726_i), EC 2.6.1.58
   pyruvate + L-tyrosine zwitterion ⇌ 3-(4-hydroxyphenyl)pyruvate + L-alanine zwitterion  (intracellular)
   Genes: A7A1_2926 or A7A1_2951 or A7A1_3770

22. L-phenylalanine:pyruvate aminotransferase (MNXR8072_i), EC 2.6.1.58
   pyruvate + L-phenylalanine ⇌ keto-phenylpyruvate + L-alanine zwitterion  (intracellular)
   Genes: A7A1_2926 or A7A1_2951 or A7A1_3770

23. L-Phenylalanine:2-oxoglutarate aminotransferase (MNXR32168_i), EC 2.6.1.1, 2.6.1.24, 2.6.1.42, 2.6.1.5, 2.6.1.57, 2.6.1.58, 2.6.1.60, 2.6.1.7, 2.6.1.9
   2-oxoglutarate + L-phenylalanine ⇌ keto-phenylpyruvate + L-glutamate  (intracellular)
   Genes: A7A1_2951 or A7A1_2926 or A7A1_3770

24. L-serine hydro-lyase (adding indole; L-tryptophan-forming) (MNXR5140_i), EC 4.2.1.122, 4.2.1.20
   H2O + L-tryptophan zwitterion ⇌ indole + L-serine  (intracellular)
   Genes: A7A1_2953 or A7A1_2952

25. Phosphoenolpyruvate:D-erythrose-4-phosphate C-(1-carboxyvinyl)transferase (phosphate hydrolysing, 2-carboxy-2-oxoethyl-forming) (MNXR1486_i), EC 2.5.1.54, 4.1.2.15
   H2O + D-erythrose 4-phosphate(2-) + phosphoenolpyruvate ⇌ 7-phospho-2-dehydro-3-deoxy-D-arabino-heptonate + phosphate  (intracellular)
   Genes: A7A1_1699

26. 2-Dehydro-3-deoxy-D-arabino-heptonate 7-phosphate phosphate-lyase (cyclyzing) (MNXR1594_i), EC 4.2.3.4, 4.6.1.3
   (-)-3-dehydroquinate + phosphate ⇌ 7-phospho-2-dehydro-3-deoxy-D-arabino-heptonate  (intracellular)
   Genes: A7A1_2959

27. N-(5-Phospho-D-ribosyl)anthranilate:pyrophosphate phosphoribosyl-transferase (MNXR55047_i), EC 2.4.2.18
   anthranilate + 5-phosphoribosyl diphosphate ⇌ diphosphate(3-) + N-(5-phosphonato-beta-D-ribosyl)anthranilate  (intracellular)
   Genes: A7A1_2956

28. N-(5-Phospho-beta-D-ribosyl)anthranilate ketol-isomerase (MNXR4422_i), EC 5.3.1.24
   N-(5-phosphonato-beta-D-ribosyl)anthranilate ⇌ 1-(2-carboxylatophenylamino)-1-deoxy-D-ribulose 5-phosphate(3-)  (intracellular)
   Genes: A7A1_2954

29. 3-Dehydroquinate hydro-lyase (MNXR55233_i), EC 4.2.1.10
   H2O + 3-Dehydroshikimate ⇌ (-)-3-dehydroquinate  (intracellular)
   Genes: A7A1_2997 or A7A1_3595